AGORA2 Escherichia coli KTE3: Tetrahydrobiopterin metabolism
Organism: Escherichia coli KTE3
3 reactions and 2 genes.

- 6,7-dihydrobiopterin + H+ + NADH => NAD+ + 5,6,7,8-tetrahydrobiopterin in the cytosol. 6, 7-Dihydropteridine Reductase (EC 1.5.1.34), encoded by WAU_RS18005.
- GTP + H2O => 7,8-dihydroneopterin 3-triphosphate(4-) + Formate + H+ in the cytosol. GTP Cyclohydrolase I (EC 3.5.4.16), encoded by 1169316.3.2956_1.peg.
- 6,7-dihydrobiopterin + H+ + NADPH => NADP+ + 5,6,7,8-tetrahydrobiopterin in the cytosol. NADPH:6, 7-Dihydropteridine Oxidoreductase Ec:1.5.1.34, encoded by WAU_RS18005.

Genes: WAU_RS18005, 1169316.3.2956_1.peg